diel_sorghum_model (LucianaMartins26/DielModels): Transport
Organism: an organism or community that the file does not name
274 reactions.
The model file names no subsystems; reactions are grouped by the subsystem or pathway that their identifiers have in BiGG, VMH, KEGG or MetaCyc, so a group may be only a fragment of its pathway.

- CO2_ext Day [extra cellular Day] ⇌ CO2_c Day [cytosol  Day]. difusion, no gene assigned.
- CO2_c Day [cytosol  Day] ⇌ CO2_pmd Day [plasmodesmata Day]. TMB11_Day, no gene assigned.
- CO2_c Day [cytosol  Day] ⇌ CO2_m Day [mitochondrion  Day]. TCM17_Day, no gene assigned.
- CO2_c Day [cytosol  Day] ⇌ CO2_p Day [plastid  Day]. TCP2_Day, no gene assigned.
- H2O_ext Day [extra cellular Day] ⇌ H2O_c Day [cytosol  Day]. Water chanel; See transporter_Family worksheet, no gene assigned.
- H2O_c Day [cytosol  Day] ⇌ H2O_m Day [mitochondrion  Day]. TCM20_Day, no gene assigned.
- H2O_c Day [cytosol  Day] ⇌ H2O_p Day [plastid  Day]. nk, no gene assigned.
- H2O_c Day [cytosol  Day] ⇌ H2O_x Day [peroxisome  Day]. TCX11_Day, no gene assigned.
- Ascorbate_c Day [cytosol  Day] + H2O2_x Day [peroxisome  Day] ⇌ L-Dehydroascorbate_c Day [cytosol  Day] + 2 H2O_x Day [peroxisome  Day]. L-ascorbate peroxidase 1, cytosolic (APX1), no gene assigned.
- Oxygen_c Day [cytosol  Day] ⇌ Oxygen_ext Day [extra cellular Day]. difusion, no gene assigned.
- Nitrate_ext Day [extra cellular Day] ⇌ Nitrate_c Day [cytosol  Day]. NITRATE REDUCTASE 1, no gene assigned.
- Nitrate_c Day [cytosol  Day] ⇌ Nitrate_v Day [vacuole  Day]. nk, no gene assigned.
- Nitrate_c Day [cytosol  Day] ⇌ Nitrate_c [storage Pool]. Nitrate_c  Day storage pool exchange, no gene assigned.
- Nitrate_c [storage Pool] ⇌ Nitrate_c Night [cytosol  Night]. Nitrate_c  Night storage pool exchange, no gene assigned.
- Nitrate_ext Night [extra cellular Night] ⇌ Nitrate_c Night [cytosol  Night]. NITRATE REDUCTASE 1, no gene assigned.
- Nitrate_c Night [cytosol  Night] ⇌ Nitrate_v Night [vacuole  Night]. nk, no gene assigned.
- NH3_c Day [cytosol  Day] ⇌ NH3_ext Day [extra cellular Day]. ammonium transporter, ATAMT1;2, no gene assigned.
- Hydrogen sulfide_ext Day [extra cellular Day] ⇌ Hydrogen sulfide_c Day [cytosol  Day]. nk, no gene assigned.
- Sulfate_ext Day [extra cellular Day] ⇌ Sulfate_c Day [cytosol  Day]. sulfate permease (See Genes/transporteres worksheet), no gene assigned.
- Sulfate_c Day [cytosol  Day] ⇌ Sulfate_p Day [plastid  Day]. nk, no gene assigned.
- Sulfate_c Day [cytosol  Day] ⇌ Sulfate_v Day [vacuole  Day]. nk, no gene assigned.
- Sulfate_c Day [cytosol  Day] ⇌ Sulfate_c [storage Pool]. Sulfate_c  Day storage pool exchange, no gene assigned.
- Sulfate_c [storage Pool] ⇌ Sulfate_c Night [cytosol  Night]. Sulfate_c  Night storage pool exchange, no gene assigned.
- Sulfate_ext Night [extra cellular Night] ⇌ Sulfate_c Night [cytosol  Night]. sulfate permease (See Genes/transporteres worksheet), no gene assigned.
- Sulfate_c Night [cytosol  Night] ⇌ Sulfate_p Night [plastid  Night]. nk, no gene assigned.
- Sulfate_c Night [cytosol  Night] ⇌ Sulfate_v Night [vacuole  Night]. nk, no gene assigned.
- alpha-D-Glucose_c Day [cytosol  Day] ⇌ Glucose_ext Day [extra cellular Day]. nk, no gene assigned.
- Starch_acc Day [accumulation  Day] ⇌ Starch_p Day [plastid  Day]. Ex9_Day, no gene assigned.
- Starch_p Day [plastid  Day] ⇌ Starch_p [storage Pool]. Starch_p  Day storage pool exchange, no gene assigned.
- Starch_p [storage Pool] ⇌ Starch_p Night [plastid  Night]. Starch_p  Night storage pool exchange, no gene assigned.
- Starch_acc Night [accumulation  Night] ⇌ Starch_p Night [plastid  Night]. Ex9_Night, no gene assigned.
- Sucrose_c Day [cytosol  Day] ⇌ Sucrose_ext Day [extra cellular Day]. SUC1, no gene assigned.
- (S)-Malate_c Day [cytosol  Day] ⇌ (S)-Malate_pmd Day [plasmodesmata Day]. Driven by diffusion gradient, no gene assigned.
- Pyruvate_c Day [cytosol  Day] ⇌ Pyruvate_pmd Day [plasmodesmata Day]. Driven by diffusion gradient, no gene assigned.
- 3-Phospho-D-glycerate_c Day [cytosol  Day] ⇌ 3-Phospho-D-glycerate_pmd Day [plasmodesmata Day]. Driven by diffusion gradient, no gene assigned.
- Glycerone phosphate_c Day [cytosol  Day] ⇌ Glycerone phosphate_pmd Day [plasmodesmata Day]. Driven by diffusion gradient, no gene assigned.
- (2R)-2-Hydroxy-3-(phosphonooxy)-propanal_c Day [cytosol  Day] ⇌ (2R)-2-Hydroxy-3-(phosphonooxy)-propanal_pmd Day [plasmodesmata Day]. Driven by diffusion gradient, no gene assigned.
- Orthophosphate_c Day [cytosol  Day] ⇌ Orthophosphate_pmd Day [plasmodesmata Day]. Driven by diffusion gradient, no gene assigned.
- Pyrophosphate_c Day [cytosol  Day] ⇌ Pyrophosphate_pmd Day [plasmodesmata Day]. Driven by diffusion gradient, no gene assigned.
- Sucrose_c Day [cytosol  Day] ⇌ Sucrose_pmd Day [plasmodesmata Day]. Driven by diffusion gradient, no gene assigned.
- L-Aspartate_c Day [cytosol  Day] ⇌ L-Aspartate_pmd Day [plasmodesmata Day]. TMB09_Day, no gene assigned.
- L-Alanine_c Day [cytosol  Day] ⇌ L-Alanine_pmd Day [plasmodesmata Day]. TMB10_Day, no gene assigned.
- Oxygen_c Day [cytosol  Day] ⇌ Oxygen_pmd Day [plasmodesmata Day]. TMB12_Day, no gene assigned.
- Phosphoenolpyruvate_c Day [cytosol  Day] ⇌ Phosphoenolpyruvate_pmd Day [plasmodesmata Day]. TMB13_Day, no gene assigned.
- Pyruvate_c Day [cytosol  Day] ⇌ Pyruvate_m Day [mitochondrion  Day]. TCM1_Day, no gene assigned.
- (S)-Malate_c Day [cytosol  Day] ⇌ (S)-Malate_m Day [mitochondrion  Day]. TCM2_Day, no gene assigned.
- Pyrophosphate_c Day [cytosol  Day] ⇌ Pyrophosphate_m Day [mitochondrion  Day]. TCM3_Day, no gene assigned.
- Citrate_c Day [cytosol  Day] ⇌ Citrate_m Day [mitochondrion  Day]. TCM4_Day, no gene assigned.
- L-Aspartate_c Day [cytosol  Day] ⇌ L-Aspartate_m Day [mitochondrion  Day]. TCM5_Day, no gene assigned.
- L-Glutamate_c Day [cytosol  Day] ⇌ L-Glutamate_m Day [mitochondrion  Day]. TCM6_Day, no gene assigned.
- Oxaloacetate_c Day [cytosol  Day] ⇌ Oxaloacetate_m Day [mitochondrion  Day]. TCM7_Day, no gene assigned.
- 2-Oxoglutarate_c Day [cytosol  Day] ⇌ 2-Oxoglutarate_m Day [mitochondrion  Day]. TCM8_Day, no gene assigned.
- Glycine_c Day [cytosol  Day] ⇌ Glycine_m Day [mitochondrion  Day]. TCM9_Day, no gene assigned.
- L-Serine_m Day [mitochondrion  Day] ⇌ L-Serine_c Day [cytosol  Day]. TCM10_Day, no gene assigned.
- L-Serine_c Day [cytosol  Day] ⇌ L-Serine_x Day [peroxisome  Day]. nk, no gene assigned.
- L-Serine_c Day [cytosol  Day] ⇌ L-Serine_c [storage Pool]. L-Serine_c  Day storage pool exchange, no gene assigned.
- L-Serine_c [storage Pool] ⇌ L-Serine_c Night [cytosol  Night]. L-Serine_c  Night storage pool exchange, no gene assigned.
- L-Serine_m Night [mitochondrion  Night] ⇌ L-Serine_c Night [cytosol  Night]. TCM10_Night, no gene assigned.
- L-Serine_c Night [cytosol  Night] ⇌ L-Serine_x Night [peroxisome  Night]. nk, no gene assigned.
- ATP_c Day [cytosol  Day] ⇌ ATP_m Day [mitochondrion  Day]. TCM11_Day, no gene assigned.
- ADP_c Day [cytosol  Day] ⇌ ADP_m Day [mitochondrion  Day]. TCM12_Day, no gene assigned.
- AMP_c Day [cytosol  Day] ⇌ AMP_m Day [mitochondrion  Day]. TCM13_Day, no gene assigned.
- CoA_c Day [cytosol  Day] ⇌ CoA_m Day [mitochondrion  Day]. TCM16_Day, no gene assigned.
- Acetate_c Day [cytosol  Day] ⇌ Acetate_m Day [mitochondrion  Day]. TCM18_Day, no gene assigned.
- Orthophosphate_c Day [cytosol  Day] ⇌ Orthophosphate_m Day [mitochondrion  Day]. TCM19_Day, no gene assigned.
- H+_c Day [cytosol  Day] ⇌ H+_m Day [mitochondrion  Day]. TCM21_Day, no gene assigned.
- L-Glutamine_c Day [cytosol  Day] ⇌ L-Glutamine_m Day [mitochondrion  Day]. TCM22_Day, no gene assigned.
- Thiamin diphosphate_c Day [cytosol  Day] ⇌ Thiamin diphosphate_m Day [mitochondrion  Day]. TCM26_Day, no gene assigned.
- Oxygen_c Day [cytosol  Day] ⇌ Oxygen_m Day [mitochondrion  Day]. TCM27_Day, no gene assigned.
- NH3_c Day [cytosol  Day] ⇌ NH3_m Day [mitochondrion  Day]. ammonium transporter, ATAMT1;2, no gene assigned.
- Succinate_c Day [cytosol  Day] ⇌ Succinate_m Day [mitochondrion  Day]. TCM29_Day, no gene assigned.
- L-Ornithine_c Day [cytosol  Day] ⇌ L-Ornithine_m Day [mitochondrion  Day]. TCM31_Day, no gene assigned.
- L-Citrulline_c Day [cytosol  Day] ⇌ L-Citrulline_m Day [mitochondrion  Day]. TCM32_Day, no gene assigned.
- alpha-D-Glucose_c Day [cytosol  Day] ⇌ alpha-D-Glucose_p Day [plastid  Day]. nk, no gene assigned.
- Pyruvate_c Day [cytosol  Day] ⇌ Pyruvate_p Day [plastid  Day]. nk, no gene assigned.
- Phosphoenolpyruvate_c Day [cytosol  Day] ⇌ Phosphoenolpyruvate_p Day [plastid  Day]. CUE1, no gene assigned.
- 2-Phospho-D-glycerate_c Day [cytosol  Day] ⇌ 2-Phospho-D-glycerate_p Day [plastid  Day]. PPT2; triose phosphate/phosphate translocator, putative, no gene assigned.
- alpha-D-Glucose 6-phosphate_c Day [cytosol  Day] ⇌ alpha-D-Glucose 6-phosphate_p Day [plastid  Day]. CUE1 (CAB UNDEREXPRESSED 1); antiporter/ triose-phosphate transporter; GPT2 (glucose-6-phosphate/phosphate translocator 2);PPT1, no gene assigned.
- (2R)-2-Hydroxy-3-(phosphonooxy)-propanal_c Day [cytosol  Day] ⇌ (2R)-2-Hydroxy-3-(phosphonooxy)-propanal_p Day [plastid  Day]. TCP7_Day, no gene assigned.
- Glycerone phosphate_c Day [cytosol  Day] ⇌ Glycerone phosphate_p Day [plastid  Day]. TCP8_Day, no gene assigned.
- 3-Phospho-D-glycerate_c Day [cytosol  Day] ⇌ 3-Phospho-D-glycerate_p Day [plastid  Day]. TPT; APE2 (ACCLIMATION OF PHOTOSYNTHESIS TO ENVIRONMENT), no gene assigned.
- Orthophosphate_c Day [cytosol  Day] ⇌ Orthophosphate_p Day [plastid  Day]. TCP10_Day, no gene assigned.
- (S)-Malate_c Day [cytosol  Day] ⇌ (S)-Malate_p Day [plastid  Day]. DICARBOXYLATE TRANSPORTER 1, DIT1, T24H18.30, T24H18_30, no gene assigned.
- Oxaloacetate_c Day [cytosol  Day] ⇌ Oxaloacetate_p Day [plastid  Day]. nk, no gene assigned.
- NH3_c Day [cytosol  Day] ⇌ NH3_p Day [plastid  Day]. See genes/transporters worksheet, no gene assigned.
- Nitrite_c Day [cytosol  Day] ⇌ Nitrite_p Day [plastid  Day]. nk, no gene assigned.
- Maltose_p Day [plastid  Day] ⇌ Maltose_c Day [cytosol  Day]. maltose transmembrane transporter activity, starch catabolic process, chloroplast inner membrane, no gene assigned.
- Glycolate_c Day [cytosol  Day] ⇌ Glycolate_p Day [plastid  Day]. nk, no gene assigned.
- 2-Oxoglutarate_c Day [cytosol  Day] ⇌ 2-Oxoglutarate_p Day [plastid  Day]. DICARBOXYLATE TRANSPORT, no gene assigned.
- ATP_c Day [cytosol  Day] ⇌ ATP_p Day [plastid  Day]. nk, no gene assigned.
- ADP_c Day [cytosol  Day] ⇌ ADP_p Day [plastid  Day]. nk, no gene assigned.
- H+_c Day [cytosol  Day] ⇌ H+_p Day [plastid  Day]. nk, no gene assigned.
- L-Glutamate_c Day [cytosol  Day] ⇌ L-Glutamate_p Day [plastid  Day]. TCP23_Day, no gene assigned.
- Oxygen_c Day [cytosol  Day] ⇌ Oxygen_p Day [plastid  Day]. TCP25_Day, no gene assigned.
- Pyrophosphate_c Day [cytosol  Day] ⇌ Pyrophosphate_p Day [plastid  Day]. TCP26_Day, no gene assigned.
- L-Glutamine_c Day [cytosol  Day] ⇌ L-Glutamine_p Day [plastid  Day]. TCP27_Day, no gene assigned.
- L-Ornithine_c Day [cytosol  Day] ⇌ L-Ornithine_p Day [plastid  Day]. TCP29_Day, no gene assigned.
- L-Citrulline_c Day [cytosol  Day] ⇌ L-Citrulline_p Day [plastid  Day]. TCP30_Day, no gene assigned.
- AMP_c Day [cytosol  Day] ⇌ AMP_p Day [plastid  Day]. TCP31_Day, no gene assigned.
- Acetate_c Day [cytosol  Day] ⇌ Acetate_p Day [plastid  Day]. TCP32_Day, no gene assigned.
- Hexadecanoic acid_p Day [plastid  Day] ⇌ Hexadecanoic acid_acc Day [accumulation  Day]. FA_p_Day, no gene assigned.
- Hexadecanoic acid_acc Day [accumulation  Day] ⇌ Hexadecanoic acid_x Day [peroxisome  Day]. CARNITINE TRANSPORTER (see genes|transporters worksheet), no gene assigned.
- (S)-Malate_c Day [cytosol  Day] ⇌ (S)-Malate_v Day [vacuole  Day]. nk, no gene assigned.
- Sucrose_c Day [cytosol  Day] ⇌ Sucrose_v Day [vacuole  Day]. nk, no gene assigned.
- Citrate_c Day [cytosol  Day] ⇌ Citrate_v Day [vacuole  Day]. TCV5_Day, no gene assigned.
- Glycine_c Day [cytosol  Day] ⇌ Glycine_x Day [peroxisome  Day]. nk, no gene assigned.
- Glycolate_c Day [cytosol  Day] ⇌ Glycolate_x Day [peroxisome  Day]. nk, no gene assigned.
- 2-Oxoglutarate_c Day [cytosol  Day] ⇌ 2-Oxoglutarate_x Day [peroxisome  Day]. nk, no gene assigned.
- L-Glutamate_c Day [cytosol  Day] ⇌ L-Glutamate_x Day [peroxisome  Day]. nk, no gene assigned.
- (S)-Malate_c Day [cytosol  Day] ⇌ (S)-Malate_x Day [peroxisome  Day]. TCX6_Day, no gene assigned.
- ATP_c Day [cytosol  Day] ⇌ ATP_x Day [peroxisome  Day]. TCX8_Day, no gene assigned.
- AMP_c Day [cytosol  Day] ⇌ AMP_x Day [peroxisome  Day]. TCX9_Day, no gene assigned.
- Pyrophosphate_c Day [cytosol  Day] ⇌ Pyrophosphate_x Day [peroxisome  Day]. TCX10_Day, no gene assigned.
- Oxygen_c Day [cytosol  Day] ⇌ Oxygen_x Day [peroxisome  Day]. TCX12_Day, no gene assigned.
- D-Glycerate_x Day [peroxisome  Day] ⇌ D-Glycerate_c Day [cytosol  Day]. TCX13_Day, no gene assigned.
- D-Glycerate_c Day [cytosol  Day] ⇌ D-Glycerate_p Day [plastid  Day]. nk, no gene assigned.
- Citrate_c Day [cytosol  Day] ⇌ Citrate_x Day [peroxisome  Day]. TCX14_Day, no gene assigned.
- Succinate_c Day [cytosol  Day] ⇌ Succinate_x Day [peroxisome  Day]. TCX15_Day, no gene assigned.
- Isocitrate_c Day [cytosol  Day] ⇌ Isocitrate_x Day [peroxisome  Day]. TCX16_Day, no gene assigned.
- Oxaloacetate_c Day [cytosol  Day] ⇌ Oxaloacetate_x Day [peroxisome  Day]. TCX17_Day, no gene assigned.
- H+_c Day [cytosol  Day] ⇌ H+_x Day [peroxisome  Day]. nk, no gene assigned.
- NADH_x Day [peroxisome  Day] + 2 Monodehydroascorbate_c Day [cytosol  Day] + H+_x Day [peroxisome  Day] ⇌ NAD+_x Day [peroxisome  Day] + 2 Ascorbate_c Day [cytosol  Day]. monodehydroascorbate reductase, putative, no gene assigned.
- CoA_c Day [cytosol  Day] ⇌ CoA_x Day [peroxisome  Day]. TCX19_Day, no gene assigned.
- Acetate_c Day [cytosol  Day] ⇌ Acetate_x Day [peroxisome  Day]. TCX20_Day, no gene assigned.
- hv_total Day [total Day] ⇌ hv_ext Day [extra cellular Day]. hv_total_Day, no gene assigned.
- hv_ext Day [extra cellular Day] ⇌ hv_p Day [plastid  Day]. EX11_Day, no gene assigned.
- CO2_ext Night [extra cellular Night] ⇌ CO2_c Night [cytosol  Night]. difusion, no gene assigned.
- CO2_c Night [cytosol  Night] ⇌ CO2_pmd Night [plasmodesmata Night]. TMB11_Night, no gene assigned.
- CO2_c Night [cytosol  Night] ⇌ CO2_m Night [mitochondrion  Night]. TCM17_Night, no gene assigned.
- CO2_c Night [cytosol  Night] ⇌ CO2_p Night [plastid  Night]. TCP2_Night, no gene assigned.
- H2O_ext Night [extra cellular Night] ⇌ H2O_c Night [cytosol  Night]. Water chanel; See transporter_Family worksheet, no gene assigned.
- H2O_c Night [cytosol  Night] ⇌ H2O_m Night [mitochondrion  Night]. TCM20_Night, no gene assigned.
- H2O_c Night [cytosol  Night] ⇌ H2O_p Night [plastid  Night]. nk, no gene assigned.
- H2O_c Night [cytosol  Night] ⇌ H2O_x Night [peroxisome  Night]. TCX11_Night, no gene assigned.
- H2O2_x Night [peroxisome  Night] + Ascorbate_c Night [cytosol  Night] ⇌ L-Dehydroascorbate_c Night [cytosol  Night] + 2 H2O_x Night [peroxisome  Night]. L-ascorbate peroxidase 1, cytosolic (APX1), no gene assigned.
- Oxygen_c Night [cytosol  Night] ⇌ Oxygen_ext Night [extra cellular Night]. difusion, no gene assigned.
- NH3_c Night [cytosol  Night] ⇌ NH3_ext Night [extra cellular Night]. ammonium transporter, ATAMT1;2, no gene assigned.
- Hydrogen sulfide_ext Night [extra cellular Night] ⇌ Hydrogen sulfide_c Night [cytosol  Night]. nk, no gene assigned.
- alpha-D-Glucose_c Night [cytosol  Night] ⇌ Glucose_ext Night [extra cellular Night]. nk, no gene assigned.
- Pyruvate_c Night [cytosol  Night] ⇌ Pyruvate_pmd Night [plasmodesmata Night]. Driven by diffusion gradient, no gene assigned.
- 3-Phospho-D-glycerate_c Night [cytosol  Night] ⇌ 3-Phospho-D-glycerate_pmd Night [plasmodesmata Night]. Driven by diffusion gradient, no gene assigned.
- Glycerone phosphate_c Night [cytosol  Night] ⇌ Glycerone phosphate_pmd Night [plasmodesmata Night]. Driven by diffusion gradient, no gene assigned.
- (2R)-2-Hydroxy-3-(phosphonooxy)-propanal_c Night [cytosol  Night] ⇌ (2R)-2-Hydroxy-3-(phosphonooxy)-propanal_pmd Night [plasmodesmata Night]. Driven by diffusion gradient, no gene assigned.
- Orthophosphate_c Night [cytosol  Night] ⇌ Orthophosphate_pmd Night [plasmodesmata Night]. Driven by diffusion gradient, no gene assigned.
- Pyrophosphate_c Night [cytosol  Night] ⇌ Pyrophosphate_pmd Night [plasmodesmata Night]. Driven by diffusion gradient, no gene assigned.
- Oxygen_c Night [cytosol  Night] ⇌ Oxygen_pmd Night [plasmodesmata Night]. TMB12_Night, no gene assigned.
- Phosphoenolpyruvate_c Night [cytosol  Night] ⇌ Phosphoenolpyruvate_pmd Night [plasmodesmata Night]. TMB13_Night, no gene assigned.
- Pyruvate_c Night [cytosol  Night] ⇌ Pyruvate_m Night [mitochondrion  Night]. TCM1_Night, no gene assigned.
- Pyrophosphate_c Night [cytosol  Night] ⇌ Pyrophosphate_m Night [mitochondrion  Night]. TCM3_Night, no gene assigned.
- L-Glutamate_c Night [cytosol  Night] ⇌ L-Glutamate_m Night [mitochondrion  Night]. TCM6_Night, no gene assigned.
- Oxaloacetate_c Night [cytosol  Night] ⇌ Oxaloacetate_m Night [mitochondrion  Night]. TCM7_Night, no gene assigned.
- 2-Oxoglutarate_c Night [cytosol  Night] ⇌ 2-Oxoglutarate_m Night [mitochondrion  Night]. TCM8_Night, no gene assigned.
- ATP_c Night [cytosol  Night] ⇌ ATP_m Night [mitochondrion  Night]. TCM11_Night, no gene assigned.
- ADP_c Night [cytosol  Night] ⇌ ADP_m Night [mitochondrion  Night]. TCM12_Night, no gene assigned.
- AMP_c Night [cytosol  Night] ⇌ AMP_m Night [mitochondrion  Night]. TCM13_Night, no gene assigned.
- CoA_c Night [cytosol  Night] ⇌ CoA_m Night [mitochondrion  Night]. TCM16_Night, no gene assigned.
- Acetate_c Night [cytosol  Night] ⇌ Acetate_m Night [mitochondrion  Night]. TCM18_Night, no gene assigned.
- Orthophosphate_c Night [cytosol  Night] ⇌ Orthophosphate_m Night [mitochondrion  Night]. TCM19_Night, no gene assigned.
- H+_c Night [cytosol  Night] ⇌ H+_m Night [mitochondrion  Night]. TCM21_Night, no gene assigned.
- Thiamin diphosphate_c Night [cytosol  Night] ⇌ Thiamin diphosphate_m Night [mitochondrion  Night]. TCM26_Night, no gene assigned.
- Oxygen_c Night [cytosol  Night] ⇌ Oxygen_m Night [mitochondrion  Night]. TCM27_Night, no gene assigned.
- NH3_c Night [cytosol  Night] ⇌ NH3_m Night [mitochondrion  Night]. ammonium transporter, ATAMT1;2, no gene assigned.
- Succinate_c Night [cytosol  Night] ⇌ Succinate_m Night [mitochondrion  Night]. TCM29_Night, no gene assigned.
- L-Ornithine_c Night [cytosol  Night] ⇌ L-Ornithine_m Night [mitochondrion  Night]. TCM31_Night, no gene assigned.
- L-Citrulline_c Night [cytosol  Night] ⇌ L-Citrulline_m Night [mitochondrion  Night]. TCM32_Night, no gene assigned.
- alpha-D-Glucose_c Night [cytosol  Night] ⇌ alpha-D-Glucose_p Night [plastid  Night]. nk, no gene assigned.
- Pyruvate_c Night [cytosol  Night] ⇌ Pyruvate_p Night [plastid  Night]. nk, no gene assigned.
- Phosphoenolpyruvate_c Night [cytosol  Night] ⇌ Phosphoenolpyruvate_p Night [plastid  Night]. CUE1, no gene assigned.
- 2-Phospho-D-glycerate_c Night [cytosol  Night] ⇌ 2-Phospho-D-glycerate_p Night [plastid  Night]. PPT2; triose phosphate/phosphate translocator, putative, no gene assigned.
- alpha-D-Glucose 6-phosphate_c Night [cytosol  Night] ⇌ alpha-D-Glucose 6-phosphate_p Night [plastid  Night]. CUE1 (CAB UNDEREXPRESSED 1); antiporter/ triose-phosphate transporter; GPT2 (glucose-6-phosphate/phosphate translocator 2);PPT1, no gene assigned.
- (2R)-2-Hydroxy-3-(phosphonooxy)-propanal_c Night [cytosol  Night] ⇌ (2R)-2-Hydroxy-3-(phosphonooxy)-propanal_p Night [plastid  Night]. TCP7_Night, no gene assigned.
- Glycerone phosphate_c Night [cytosol  Night] ⇌ Glycerone phosphate_p Night [plastid  Night]. TCP8_Night, no gene assigned.
- 3-Phospho-D-glycerate_c Night [cytosol  Night] ⇌ 3-Phospho-D-glycerate_p Night [plastid  Night]. TPT; APE2 (ACCLIMATION OF PHOTOSYNTHESIS TO ENVIRONMENT), no gene assigned.
- Orthophosphate_c Night [cytosol  Night] ⇌ Orthophosphate_p Night [plastid  Night]. TCP10_Night, no gene assigned.
- Oxaloacetate_c Night [cytosol  Night] ⇌ Oxaloacetate_p Night [plastid  Night]. nk, no gene assigned.
- NH3_c Night [cytosol  Night] ⇌ NH3_p Night [plastid  Night]. See genes/transporters worksheet, no gene assigned.
- Nitrite_c Night [cytosol  Night] ⇌ Nitrite_p Night [plastid  Night]. nk, no gene assigned.
- Maltose_p Night [plastid  Night] ⇌ Maltose_c Night [cytosol  Night]. maltose transmembrane transporter activity, starch catabolic process, chloroplast inner membrane, no gene assigned.
- Glycolate_c Night [cytosol  Night] ⇌ Glycolate_p Night [plastid  Night]. nk, no gene assigned.
- 2-Oxoglutarate_c Night [cytosol  Night] ⇌ 2-Oxoglutarate_p Night [plastid  Night]. DICARBOXYLATE TRANSPORT, no gene assigned.
- ATP_c Night [cytosol  Night] ⇌ ATP_p Night [plastid  Night]. nk, no gene assigned.
- ADP_c Night [cytosol  Night] ⇌ ADP_p Night [plastid  Night]. nk, no gene assigned.
- H+_c Night [cytosol  Night] ⇌ H+_p Night [plastid  Night]. nk, no gene assigned.
- L-Glutamate_c Night [cytosol  Night] ⇌ L-Glutamate_p Night [plastid  Night]. TCP23_Night, no gene assigned.
- Oxygen_c Night [cytosol  Night] ⇌ Oxygen_p Night [plastid  Night]. TCP25_Night, no gene assigned.
- Pyrophosphate_c Night [cytosol  Night] ⇌ Pyrophosphate_p Night [plastid  Night]. TCP26_Night, no gene assigned.
- L-Ornithine_c Night [cytosol  Night] ⇌ L-Ornithine_p Night [plastid  Night]. TCP29_Night, no gene assigned.
- L-Citrulline_c Night [cytosol  Night] ⇌ L-Citrulline_p Night [plastid  Night]. TCP30_Night, no gene assigned.
- AMP_c Night [cytosol  Night] ⇌ AMP_p Night [plastid  Night]. TCP31_Night, no gene assigned.
- Acetate_c Night [cytosol  Night] ⇌ Acetate_p Night [plastid  Night]. TCP32_Night, no gene assigned.
- Hexadecanoic acid_p Night [plastid  Night] ⇌ Hexadecanoic acid_acc Night [accumulation  Night]. FA_p_Night, no gene assigned.
- Hexadecanoic acid_acc Night [accumulation  Night] ⇌ Hexadecanoic acid_x Night [peroxisome  Night]. CARNITINE TRANSPORTER (see genes|transporters worksheet), no gene assigned.
- Glycolate_c Night [cytosol  Night] ⇌ Glycolate_x Night [peroxisome  Night]. nk, no gene assigned.
- 2-Oxoglutarate_c Night [cytosol  Night] ⇌ 2-Oxoglutarate_x Night [peroxisome  Night]. nk, no gene assigned.
- L-Glutamate_c Night [cytosol  Night] ⇌ L-Glutamate_x Night [peroxisome  Night]. nk, no gene assigned.
- ATP_c Night [cytosol  Night] ⇌ ATP_x Night [peroxisome  Night]. TCX8_Night, no gene assigned.
- AMP_c Night [cytosol  Night] ⇌ AMP_x Night [peroxisome  Night]. TCX9_Night, no gene assigned.
- Pyrophosphate_c Night [cytosol  Night] ⇌ Pyrophosphate_x Night [peroxisome  Night]. TCX10_Night, no gene assigned.
- Oxygen_c Night [cytosol  Night] ⇌ Oxygen_x Night [peroxisome  Night]. TCX12_Night, no gene assigned.
- D-Glycerate_x Night [peroxisome  Night] ⇌ D-Glycerate_c Night [cytosol  Night]. TCX13_Night, no gene assigned.
- D-Glycerate_c Night [cytosol  Night] ⇌ D-Glycerate_p Night [plastid  Night]. nk, no gene assigned.
- Succinate_c Night [cytosol  Night] ⇌ Succinate_x Night [peroxisome  Night]. TCX15_Night, no gene assigned.
- Isocitrate_c Night [cytosol  Night] ⇌ Isocitrate_x Night [peroxisome  Night]. TCX16_Night, no gene assigned.
- Oxaloacetate_c Night [cytosol  Night] ⇌ Oxaloacetate_x Night [peroxisome  Night]. TCX17_Night, no gene assigned.
- H+_c Night [cytosol  Night] ⇌ H+_x Night [peroxisome  Night]. nk, no gene assigned.
- NADH_x Night [peroxisome  Night] + 2 Monodehydroascorbate_c Night [cytosol  Night] + H+_x Night [peroxisome  Night] ⇌ NAD+_x Night [peroxisome  Night] + 2 Ascorbate_c Night [cytosol  Night]. monodehydroascorbate reductase, putative, no gene assigned.
- CoA_c Night [cytosol  Night] ⇌ CoA_x Night [peroxisome  Night]. TCX19_Night, no gene assigned.
- Acetate_c Night [cytosol  Night] ⇌ Acetate_x Night [peroxisome  Night]. TCX20_Night, no gene assigned.
- hv_total Night [total Night] ⇌ hv_ext Night [extra cellular Night]. hv_total_Night, no gene assigned.
- hv_ext Night [extra cellular Night] → hv_p Night [plastid  Night]. EX11_Night, no gene assigned. Closed in the default model.
- Sucrose_c Day [cytosol  Day] ⇌ Sucrose_c [storage Pool]. Sucrose_c  Day storage pool exchange, no gene assigned.
- Sucrose_c [storage Pool] ⇌ Sucrose_c Night [cytosol  Night]. Sucrose_c  Night storage pool exchange, no gene assigned.
- Sucrose_c Night [cytosol  Night] ⇌ Sucrose_ext Night [extra cellular Night]. SUC1, no gene assigned.
- Sucrose_c Night [cytosol  Night] ⇌ Sucrose_pmd Night [plasmodesmata Night]. Driven by diffusion gradient, no gene assigned.
- Sucrose_c Night [cytosol  Night] ⇌ Sucrose_v Night [vacuole  Night]. nk, no gene assigned.
- L-Histidine Day [cytosol  Day] ⇌ L-Histidine [storage Pool]. L-Histidine  Day storage pool exchange, no gene assigned.
- L-Histidine [storage Pool] ⇌ L-Histidine Night [cytosol  Night]. L-Histidine  Night storage pool exchange, no gene assigned.
- L-Isoleucine Day [cytosol  Day] ⇌ L-Isoleucine [storage Pool]. L-Isoleucine  Day storage pool exchange, no gene assigned.
- L-Isoleucine [storage Pool] ⇌ L-Isoleucine Night [cytosol  Night]. L-Isoleucine  Night storage pool exchange, no gene assigned.
- L-Leucine Day [cytosol  Day] ⇌ L-Leucine [storage Pool]. L-Leucine  Day storage pool exchange, no gene assigned.
- L-Leucine [storage Pool] ⇌ L-Leucine Night [cytosol  Night]. L-Leucine  Night storage pool exchange, no gene assigned.
- L-Lysine Day [cytosol  Day] ⇌ L-Lysine [storage Pool]. L-Lysine  Day storage pool exchange, no gene assigned.
- L-Lysine [storage Pool] ⇌ L-Lysine Night [cytosol  Night]. L-Lysine  Night storage pool exchange, no gene assigned.
- L-Methionine Day [cytosol  Day] ⇌ L-Methionine [storage Pool]. L-Methionine  Day storage pool exchange, no gene assigned.
- L-Methionine [storage Pool] ⇌ L-Methionine Night [cytosol  Night]. L-Methionine  Night storage pool exchange, no gene assigned.
- L-Phenylalanine Day [cytosol  Day] ⇌ L-Phenylalanine [storage Pool]. L-Phenylalanine  Day storage pool exchange, no gene assigned.
- L-Phenylalanine [storage Pool] ⇌ L-Phenylalanine Night [cytosol  Night]. L-Phenylalanine  Night storage pool exchange, no gene assigned.
- L-Tryptophan Day [cytosol  Day] ⇌ L-Tryptophan [storage Pool]. L-Tryptophan  Day storage pool exchange, no gene assigned.
- L-Tryptophan [storage Pool] ⇌ L-Tryptophan Night [cytosol  Night]. L-Tryptophan  Night storage pool exchange, no gene assigned.
- L-Threonine Day [cytosol  Day] ⇌ L-Threonine [storage Pool]. L-Threonine  Day storage pool exchange, no gene assigned.
- L-Threonine [storage Pool] ⇌ L-Threonine Night [cytosol  Night]. L-Threonine  Night storage pool exchange, no gene assigned.
- L-Valine Day [cytosol  Day] ⇌ L-Valine [storage Pool]. L-Valine  Day storage pool exchange, no gene assigned.
- L-Valine [storage Pool] ⇌ L-Valine Night [cytosol  Night]. L-Valine  Night storage pool exchange, no gene assigned.
- L-Asparagine Day [cytosol  Day] ⇌ L-Asparagine [storage Pool]. L-Asparagine  Day storage pool exchange, no gene assigned.
- L-Asparagine [storage Pool] ⇌ L-Asparagine Night [cytosol  Night]. L-Asparagine  Night storage pool exchange, no gene assigned.
- L-Cystine Day [cytosol  Day] ⇌ L-Cystine [storage Pool]. L-Cystine  Day storage pool exchange, no gene assigned.
- L-Cystine [storage Pool] ⇌ L-Cystine Night [cytosol  Night]. L-Cystine  Night storage pool exchange, no gene assigned.
- L-Glutamine_c Day [cytosol  Day] ⇌ L-Glutamine_c [storage Pool]. L-Glutamine_c  Day storage pool exchange, no gene assigned.
- L-Glutamine_c [storage Pool] ⇌ L-Glutamine_c Night [cytosol  Night]. L-Glutamine_c  Night storage pool exchange, no gene assigned.
- L-Glutamine_c Night [cytosol  Night] ⇌ L-Glutamine_m Night [mitochondrion  Night]. TCM22_Night, no gene assigned.
- L-Glutamine_c Night [cytosol  Night] ⇌ L-Glutamine_p Night [plastid  Night]. TCP27_Night, no gene assigned.
- Glycine_c Day [cytosol  Day] ⇌ Glycine_c [storage Pool]. Glycine_c  Day storage pool exchange, no gene assigned.
- Glycine_c [storage Pool] ⇌ Glycine_c Night [cytosol  Night]. Glycine_c  Night storage pool exchange, no gene assigned.
- Glycine_c Night [cytosol  Night] ⇌ Glycine_m Night [mitochondrion  Night]. TCM9_Night, no gene assigned.
- Glycine_c Night [cytosol  Night] ⇌ Glycine_x Night [peroxisome  Night]. nk, no gene assigned.
- L-Proline Day [cytosol  Day] ⇌ L-Proline [storage Pool]. L-Proline  Day storage pool exchange, no gene assigned.
- L-Proline [storage Pool] ⇌ L-Proline Night [cytosol  Night]. L-Proline  Night storage pool exchange, no gene assigned.
- L-Tyrosine Day [cytosol  Day] ⇌ L-Tyrosine [storage Pool]. L-Tyrosine  Day storage pool exchange, no gene assigned.
- L-Tyrosine [storage Pool] ⇌ L-Tyrosine Night [cytosol  Night]. L-Tyrosine  Night storage pool exchange, no gene assigned.
- Glutamate Day [cytosol  Day] ⇌ Glutamate [storage Pool]. Glutamate  Day storage pool exchange, no gene assigned.
- Glutamate [storage Pool] ⇌ Glutamate Night [cytosol  Night]. Glutamate  Night storage pool exchange, no gene assigned.
- L-Alanine_c Day [cytosol  Day] ⇌ L-Alanine_c [storage Pool]. L-Alanine_c  Day storage pool exchange, no gene assigned.
- L-Alanine_c [storage Pool] ⇌ L-Alanine_c Night [cytosol  Night]. L-Alanine_c  Night storage pool exchange, no gene assigned.
- L-Alanine_c Night [cytosol  Night] ⇌ L-Alanine_pmd Night [plasmodesmata Night]. TMB10_Night, no gene assigned.
- L-Aspartate_c Day [cytosol  Day] ⇌ L-Aspartate_c [storage Pool]. L-Aspartate_c  Day storage pool exchange, no gene assigned.
- L-Aspartate_c [storage Pool] ⇌ L-Aspartate_c Night [cytosol  Night]. L-Aspartate_c  Night storage pool exchange, no gene assigned.
- L-Aspartate_c Night [cytosol  Night] ⇌ L-Aspartate_pmd Night [plasmodesmata Night]. TMB09_Night, no gene assigned.
- L-Aspartate_c Night [cytosol  Night] ⇌ L-Aspartate_m Night [mitochondrion  Night]. TCM5_Night, no gene assigned.
- beta-D-Fructose Day [cytosol  Day] ⇌ beta-D-Fructose [storage Pool]. beta-D-Fructose  Day storage pool exchange, no gene assigned.
- beta-D-Fructose [storage Pool] ⇌ beta-D-Fructose Night [cytosol  Night]. beta-D-Fructose  Night storage pool exchange, no gene assigned.
- (S)-Malate_c Day [cytosol  Day] ⇌ (S)-Malate_c [storage Pool]. (S)-Malate_c  Day storage pool exchange, no gene assigned.
- (S)-Malate_c [storage Pool] ⇌ (S)-Malate_c Night [cytosol  Night]. (S)-Malate_c  Night storage pool exchange, no gene assigned.
- (S)-Malate_c Night [cytosol  Night] ⇌ (S)-Malate_pmd Night [plasmodesmata Night]. Driven by diffusion gradient, no gene assigned.
- (S)-Malate_c Night [cytosol  Night] ⇌ (S)-Malate_m Night [mitochondrion  Night]. TCM2_Night, no gene assigned.
- (S)-Malate_c Night [cytosol  Night] ⇌ (S)-Malate_p Night [plastid  Night]. DICARBOXYLATE TRANSPORTER 1, DIT1, T24H18.30, T24H18_30, no gene assigned.
- (S)-Malate_c Night [cytosol  Night] ⇌ (S)-Malate_v Night [vacuole  Night]. nk, no gene assigned.
- (S)-Malate_c Night [cytosol  Night] ⇌ (S)-Malate_x Night [peroxisome  Night]. TCX6_Night, no gene assigned.
- Fumarate Day [cytosol  Day] ⇌ Fumarate [storage Pool]. Fumarate  Day storage pool exchange, no gene assigned.
- Fumarate [storage Pool] ⇌ Fumarate Night [cytosol  Night]. Fumarate  Night storage pool exchange, no gene assigned.
- Citrate_c Day [cytosol  Day] ⇌ Citrate_c [storage Pool]. Citrate_c  Day storage pool exchange, no gene assigned.
- Citrate_c [storage Pool] ⇌ Citrate_c Night [cytosol  Night]. Citrate_c  Night storage pool exchange, no gene assigned.
- Citrate_c Night [cytosol  Night] ⇌ Citrate_m Night [mitochondrion  Night]. TCM4_Night, no gene assigned.
- Citrate_c Night [cytosol  Night] ⇌ Citrate_v Night [vacuole  Night]. TCV5_Night, no gene assigned.
- Citrate_c Night [cytosol  Night] ⇌ Citrate_x Night [peroxisome  Night]. TCX14_Night, no gene assigned.